Valine, leucine and isoleucine degradation in Lactobacillus amylolyticus DSM 11664
Subsystem of Lactobacillus amylolyticus DSM 11664 (Tjmoutinho/Lactobacillus), a genome-scale metabolic model of Lactobacillus amylolyticus DSM 11664. It holds 4 reactions and 2 genes.
The model file names no subsystems; reactions are grouped by the subsystem or pathway that their identifiers have in BiGG, VMH, KEGG or MetaCyc, so a group may be only a fragment of its pathway.

- 2-Oxoglutarate + L-Isoleucine <-> L-Glutamate + 3MOP in the cytosol. L-Isoleucine:2-oxoglutarate aminotransferase (EC 2.6.1.42), encoded by 585524_._3_._peg_._177.
- 2-Oxoglutarate + L-Valine <-> L-Glutamate + 3-Methyl-2-oxobutanoate in the cytosol. L-Valine:2-oxoglutarate aminotransferase (EC 2.6.1.42, 2.6.1.6), encoded by 585524_._3_._peg_._177.
- 2-Oxoglutarate + L-Leucine <-> L-Glutamate + 4MOP in the cytosol. L-Leucine:2-oxoglutarate aminotransferase (EC 2.6.1.42, 2.6.1.6, 2.6.1.67), encoded by 585524_._3_._peg_._177.
- Acetyl-CoA + Propionyl-CoA <-> CoA + 2-Methylacetoacetyl-CoA in the cytosol. acetyl-CoA:propanoyl-CoA 2-C-acetyltransferase (EC 2.3.1.16, 2.3.1.9), encoded by 585524_._3_._peg_._1501.

Genes: 585524_._3_._peg_._177, 585524_._3_._peg_._1501